A KEGG organism pathway
Organism: Bdellovibrio bacteriovorus W (Prokaryotes > Bacteria > Bdellovibrionota > Bdellovibrio)
The steps and any description are KEGG's general ones. This genome's genes are matched to them by orthology.

## Reaction sequence 1
1. D-Fructose 6-phosphate => D-Glucosamine 6-phosphate. L-Glutamine + D-Fructose 6-phosphate <=> L-Glutamate + D-Glucosamine 6-phosphate (R00768, EC 2.6.1.16). Catalysed by glutamine---fructose-6-phosphate transaminase (isomerizing): BDW_12690.
2. D-Glucosamine 6-phosphate => alpha-D-Glucosamine 1-phosphate. alpha-D-Glucosamine 1-phosphate <=> D-Glucosamine 6-phosphate (R02060, EC 5.4.2.10). Catalysed by phosphoglucosamine mutase: BDW_06930.
3. alpha-D-Glucosamine 1-phosphate => N-Acetyl-alpha-D-glucosamine 1-phosphate. Acetyl-CoA + alpha-D-Glucosamine 1-phosphate <=> CoA + N-Acetyl-alpha-D-glucosamine 1-phosphate (R05332, EC 2.3.1.157). Catalysed by bifunctional UDP-N-acetylglucosamine pyrophosphorylase / glucosamine-1-phosphate N-acetyltransferase: BDW_12695.
4. N-Acetyl-alpha-D-glucosamine 1-phosphate => UDP-N-acetyl-alpha-D-glucosamine. UTP + N-Acetyl-alpha-D-glucosamine 1-phosphate <=> Diphosphate + UDP-N-acetyl-alpha-D-glucosamine (R00416, EC 2.7.7.23). Catalysed by bifunctional UDP-N-acetylglucosamine pyrophosphorylase / glucosamine-1-phosphate N-acetyltransferase: BDW_12695.
5. UDP-N-acetyl-alpha-D-glucosamine => UDP-N-acetyl-3-(1-carboxyvinyl)-D-glucosamine. Phosphoenolpyruvate + UDP-N-acetyl-alpha-D-glucosamine <=> UDP-N-acetyl-3-(1-carboxyvinyl)-D-glucosamine + Orthophosphate (R00660, EC 2.5.1.7). Catalysed by UDP-N-acetylglucosamine 1-carboxyvinyltransferase: BDW_00300.
6. UDP-N-acetyl-3-(1-carboxyvinyl)-D-glucosamine => UDP-N-acetylmuramate. UDP-N-acetylmuramate + NAD+ <=> UDP-N-acetyl-3-(1-carboxyvinyl)-D-glucosamine + NADH + H+ (R03191, EC 1.3.1.98). Catalysed by UDP-N-acetylmuramate dehydrogenase: BDW_11840. Alternatively: UDP-N-acetylmuramate + NADP+ <=> UDP-N-acetyl-3-(1-carboxyvinyl)-D-glucosamine + NADPH + H+ (R03192, EC 1.3.1.98). Catalysed by UDP-N-acetylmuramate dehydrogenase: BDW_11840.

## Reaction sequence 2
1. D-Ribulose 5-phosphate => D-Arabinose 5-phosphate. D-Arabinose 5-phosphate <=> D-Ribulose 5-phosphate (R01530, EC 5.3.1.13). Catalysed by arabinose-5-phosphate isomerase: BDW_02780.
2. D-Arabinose 5-phosphate => 3-Deoxy-D-manno-octulosonate 8-phosphate. 3-Deoxy-D-manno-octulosonate 8-phosphate + Orthophosphate <=> Phosphoenolpyruvate + D-Arabinose 5-phosphate + H2O (R03254, EC 2.5.1.55). Catalysed by 2-dehydro-3-deoxyphosphooctonate aldolase (KDO 8-P synthase): BDW_06395.
3. 3-Deoxy-D-manno-octulosonate 8-phosphate => 3-Deoxy-D-manno-octulosonate. 3-Deoxy-D-manno-octulosonate 8-phosphate + H2O <=> 3-Deoxy-D-manno-octulosonate + Orthophosphate (R03350, EC 3.1.3.45). Catalysed by 3-deoxy-D-manno-octulosonate 8-phosphate phosphatase (KDO 8-P phosphatase): BDW_02790.
4. 3-Deoxy-D-manno-octulosonate => CMP-3-deoxy-D-manno-octulosonate. CTP + 3-Deoxy-D-manno-octulosonate <=> Diphosphate + CMP-3-deoxy-D-manno-octulosonate (R03351, EC 2.7.7.38). Catalysed by 3-deoxy-manno-octulosonate cytidylyltransferase (CMP-KDO synthetase): BDW_02770.

## Reaction sequence 3
1. D-Fructose 6-phosphate <=> D-Mannose 6-phosphate. D-Mannose 6-phosphate <=> D-Fructose 6-phosphate (R00772, EC 5.3.1.8). Catalysed by mannose-1-phosphate guanylyltransferase / mannose-6-phosphate isomerase: BDW_10800.
2. D-Mannose 6-phosphate <=> D-Mannose 1-phosphate (R01818, EC 5.4.2.8). Catalysed by phosphomannomutase / phosphoglucomutase: BDW_00055.
3. D-Mannose 1-phosphate => GDP-mannose. GTP + D-Mannose 1-phosphate <=> Diphosphate + GDP-mannose (R00885, EC 2.7.7.13). Catalysed by mannose-1-phosphate guanylyltransferase: BDW_13735; mannose-1-phosphate guanylyltransferase / mannose-6-phosphate isomerase: BDW_10800.

## Reaction sequence 4 (genes listed for only part of it)
1. Sedoheptulose 7-phosphate => D-glycero-beta-D-manno-Heptose 7-phosphate. Reaction R05645. No gene is listed for this step.
2. D-glycero-beta-D-manno-Heptose 7-phosphate => D-glycero-beta-D-manno-Heptose 1,7-bisphosphate. ATP + D-glycero-beta-D-manno-Heptose 7-phosphate <=> ADP + D-glycero-beta-D-manno-Heptose 1,7-bisphosphate (R05646, EC 2.7.1.167). Catalysed by D-glycero-beta-D-manno-heptose-7-phosphate kinase: BDW_02505.
3. D-glycero-beta-D-manno-Heptose 1,7-bisphosphate => D-glycero-beta-D-manno-Heptose 1-phosphate. Reaction R05647. No gene is listed for this step.
4. D-glycero-beta-D-manno-Heptose 1-phosphate => ADP-D-glycero-beta-D-manno-heptose. ATP + D-glycero-beta-D-manno-Heptose 1-phosphate <=> Diphosphate + ADP-D-glycero-beta-D-manno-heptose (R05644, EC 2.7.7.70). Catalysed by D-glycero-beta-D-manno-heptose 1-phosphate adenylyltransferase: BDW_11960.
5. ADP-D-glycero-beta-D-manno-heptose <=> ADP-L-glycero-beta-D-manno-heptose (R05176, EC 5.1.3.20). Catalysed by ADP-L-glycero-D-manno-heptose 6-epimerase: BDW_13040.

## Reaction sequence 5 (genes listed for only part of it)
1. D-Glucose 1-phosphate => dTDP-glucose. dTTP + D-Glucose 1-phosphate <=> Diphosphate + dTDP-glucose (R02328, EC 2.7.7.24). Catalysed by glucose-1-phosphate thymidylyltransferase: BDW_06065.
2. dTDP-glucose => dTDP-4-oxo-6-deoxy-D-glucose. dTDP-glucose <=> dTDP-4-oxo-6-deoxy-D-glucose + H2O (R06513, EC 4.2.1.46). Catalysed by dTDP-glucose 4,6-dehydratase: BDW_06070.
3. dTDP-4-oxo-6-deoxy-D-glucose => dTDP-4-amino-4,6-dideoxy-D-galactose. dTDP-4-amino-4,6-dideoxy-D-galactose + 2-Oxoglutarate <=> dTDP-4-oxo-6-deoxy-D-glucose + L-Glutamate (R04438, EC 2.6.1.59). Catalysed by dTDP-4-amino-4,6-dideoxygalactose transaminase: BDW_06810.
4. dTDP-4-amino-4,6-dideoxy-D-galactose => dTDP-4-acetamido-4,6-dideoxy-alpha-D-galactose. Reaction R10142. No gene is listed for this step.

## Reaction sequence 6 (genes listed for only part of it)
1. alpha-D-Glucose => alpha-D-Glucose 6-phosphate. Reaction R01786 or R02189. No gene is listed for this step.
2. alpha-D-Glucose 6-phosphate => D-Glucose 1-phosphate. D-Glucose 1-phosphate <=> alpha-D-Glucose 6-phosphate (R00959, EC 5.4.2.2). Catalysed by phosphomannomutase / phosphoglucomutase: BDW_00055.
3. D-Glucose 1-phosphate => UDP-glucose. UTP + D-Glucose 1-phosphate <=> Diphosphate + UDP-glucose (R00289, EC 2.7.7.9). Catalysed by UTP--glucose-1-phosphate uridylyltransferase: BDW_13795.

## Further reactions
* CDP-glucose => CDP-4-dehydro-6-deoxy-D-glucose. CDP-glucose <=> CDP-4-dehydro-6-deoxy-D-glucose + H2O (R02426, EC 4.2.1.45). Catalysed by CDP-glucose 4,6-dehydratase: BDW_05875.
* UDP-N-acetyl-alpha-D-glucosamine => UDP-N-acetyl-2-amino-2-deoxy-D-glucuronate. UDP-N-acetyl-alpha-D-glucosamine + 2 NAD+ + H2O <=> UDP-N-acetyl-2-amino-2-deoxy-D-glucuronate + 2 NADH + 2 H+ (R00421, EC 1.1.1.136). Catalysed by UDP-N-acetyl-D-glucosamine dehydrogenase: BDW_05945.
* D-glycero-alpha-D-manno-Heptose 7-phosphate => D-glycero-alpha-D-manno-Heptose 1,7-bisphosphate. D-glycero-alpha-D-manno-Heptose 7-phosphate + ATP <=> D-glycero-alpha-D-manno-Heptose 1,7-bisphosphate + ADP (R09770, EC 2.7.1.168). Catalysed by D-glycero-alpha-D-manno-heptose-7-phosphate kinase: BDW_03545.
* N-Acetylmuramate => N-Acetylmuramic acid alpha-1-phosphate. N-Acetylmuramate + ATP <=> N-Acetylmuramic acid alpha-1-phosphate + ADP (R11024, EC 2.7.1.221). Catalysed by N-acetylmuramate 1-kinase: BDW_13730.
* UDP-glucose <=> UDP-alpha-D-galactose (R00291, EC 5.1.3.2). Catalysed by UDP-glucose 4-epimerase: BDW_06075.
* alpha-D-Glucose 6-phosphate <=> D-Fructose 6-phosphate (R13199, EC 5.3.1.9). Catalysed by glucose-6-phosphate isomerase: BDW_02540.
* N-Acetyl-D-glucosamine => N-Acetyl-alpha-D-glucosamine 1-phosphate. N-Acetyl-D-glucosamine + ATP <=> N-Acetyl-alpha-D-glucosamine 1-phosphate + ADP (R08968, EC 2.7.1.162, 2.7.1.-). Catalysed by N-acetylmuramate 1-kinase: BDW_13730.

Name of this pathway: Biosynthesis of nucleotide sugars - Bdellovibrio bacteriovorus W
KEGG pathway bbw01250
Class: Pathway map

## Modules complete in this genome
* CMP-KDO biosynthesis, ribulose-5P => CMP-KDO (M00063)
* UDP-GlcNAc biosynthesis, prokaryotes, Fru-6P => UDP-GlcNAc (M00909)
* UDP-MurNAc biosynthesis, Fru-6P => UDP-MurNAc (M00995)
* GDP-Man biosynthesis, Fru-6P => GDP-Man (M01000)
